Drug metabolism in Staphylococcus aureus subsp aureus CIG1267
Subsystem of AGORA2 Staphylococcus aureus subsp aureus CIG1267, a genome-scale metabolic model of Staphylococcus aureus subsp aureus CIG1267, version 2.01. It holds 4 reactions and 3 genes.

- 5-Aminosalicylic Acid (Mesalamine) [extracellular space] + Acetyl-CoA [cytosol] → N-Acetyl-5-Aminosalicylic Acid [extracellular space] + Coenzyme A [cytosol]. 5-aminosalicylic acid acetylation, encoded by 931452.3.527_49.peg.
- O2 [extracellular space] + R788 (Fostamatinib) [extracellular space] → Carbon dioxide [extracellular space] + proton [cytosol] + hydrogenphosphate [cytosol] + R406 [extracellular space]. Glycerone Phosphate Phosphohydrolase (Fostamatinib), encoded by 931452.3.456.peg.
- Gemcitabine + Water + proton → 2,2-Difluorodeoxyuridine + Ammonium in the cytosol. Cytidine Deaminase (Gemcitabine), encoded by 931452.3.2152.peg.
- Acetyl-CoA [cytosol] + Isoniazid [extracellular space] ⇌ N-Acetylisoniazid [extracellular space] + Coenzyme A [cytosol]. 5-aminosalicylic acid acetylation, encoded by 931452.3.527_49.peg.

Genes: 931452.3.527_49.peg, 931452.3.456.peg, 931452.3.2152.peg